One subsystem of GCF_964249895.1 (pascalaldo/bigg_models_data), a genome-scale metabolic model of an organism or community that the file does not name: 4 reactions.
The model file names no subsystems; reactions are grouped by the subsystem or pathway that their identifiers have in BiGG, VMH, KEGG or MetaCyc, so a group may be only a fragment of its pathway.

reaction | equation | compartment | EC | gene rule | PMID
R 3 Hydroxyacid Acyl CoA Synthetase  C101 | 3 Hydroxy 4Z decenic acid + ATP + CoA -> 3 Hydroxy 4Z decenoyl CoA + AMP + Diphosphate | cytosol | - | - | -
3 hydroxyacyl Coa dehydratase   R  3 hydroxy  4Z  decenyl CoA | 3 Hydroxy 4Z decenoyl CoA <-> 2 trans 4 cis decadienoyl CoA + H2O | cytosol | - | - | -
R  Hydroxyacyl CoANADP oxidoreductase | 3-Oxododecanoyl-CoA + H+ + NADPH <-> (R)-3-Hydroxydodecanoyl-CoA + NADP+ | cytosol | - | - | -
R hydroxy acyl CoA thioesterase  C120 | (R)-3-Hydroxydodecanoyl-CoA + H2O -> 3 Hydroxydodecanoic acid + CoA + H+ | cytosol | - | - | -

Subsystem: PHAs Metabolism